bin7.mdl (vicru93/Community-scale-metabolic-modelling-in-AD): Propanoate metabolism
Organism: an organism or community that the file does not name
5 reactions and 20 genes.
The model file names no subsystems; reactions are grouped by the subsystem or pathway that their identifiers have in BiGG, VMH, KEGG or MetaCyc, so a group may be only a fragment of its pathway.

- CoA + Propionyladenylate -> AMP + H+ + Propionyl-CoA in the cytosol. Propionyladenylate:CoA propionyltransferase (EC 6.2.1.1, 6.2.1.17), encoded by bin7.fa_assembly.RAST.CDS.1153 and bin7.fa_assembly.RAST.CDS.1153_mRNA. KEGG R00926; MetaNetX MNXR138680.
- Phosphate + Propionyl-CoA <-> CoA + Propionyl phosphate in the cytosol. propanoyl-CoA:phosphate propanoyltransferase (EC 2.3.1.222, 2.3.1.-, 2.3.1.8), encoded by bin7.fa_assembly.RAST.CDS.1637_mRNA and bin7.fa_assembly.RAST.CDS.1637 and bin7.fa_assembly.RAST.CDS.523_mRNA and bin7.fa_assembly.RAST.CDS.523. Rhea 28047, 28049; KEGG R00921; MetaNetX MNXR102416.
- NADPH + H+ + 2-Oxopropanal <-> NADP + Acetol in the cytosol. aldose reductase (methylglyoxal) (EC 1.1.1.-), encoded by bin7.fa_assembly.RAST.CDS.725_mRNA and bin7.fa_assembly.RAST.CDS.519_mRNA and bin7.fa_assembly.RAST.CDS.725 and bin7.fa_assembly.RAST.CDS.519. Rhea 27989, 27988; KEGG R02528; MetaNetX MNXR95788.
- NADH + H+ + Propanal <-> NAD + Optal in the cytosol. Propane-1,3-diol:NAD+ 1-oxidoreductase (EC 1.1.1.1, 1.1.1.202), encoded by bin7.fa_assembly.RAST.CDS.41 and bin7.fa_assembly.RAST.CDS.39_mRNA and bin7.fa_assembly.RAST.CDS.768_mRNA and bin7.fa_assembly.RAST.CDS.39 and bin7.fa_assembly.RAST.CDS.768 and bin7.fa_assembly.RAST.CDS.1577 and bin7.fa_assembly.RAST.CDS.41_mRNA and bin7.fa_assembly.RAST.CDS.1577_mRNA. Rhea 50707; KEGG R02377; MetaNetX MNXR95727.
- CoA + 2-Oxobutyrate + 2 Oxidizedferredoxin -> CO2 + H+ + Propionyl-CoA + 2 Reducedferredoxin in the cytosol. 2-oxobutanoate:ferredoxin 2-oxidoreductase (CoA-propanoylating) (EC 1.2.7.1, 1.2.7.2), encoded by bin7.fa_assembly.RAST.CDS.53_mRNA and bin7.fa_assembly.RAST.CDS.53. KEGG R01199; MetaNetX MNXR106860.

Genes: bin7.fa_assembly.RAST.CDS.1637_mRNA, bin7.fa_assembly.RAST.CDS.1637, bin7.fa_assembly.RAST.CDS.523_mRNA, bin7.fa_assembly.RAST.CDS.523, bin7.fa_assembly.RAST.CDS.1153, bin7.fa_assembly.RAST.CDS.1153_mRNA, bin7.fa_assembly.RAST.CDS.725_mRNA, bin7.fa_assembly.RAST.CDS.519_mRNA, bin7.fa_assembly.RAST.CDS.725, bin7.fa_assembly.RAST.CDS.519, bin7.fa_assembly.RAST.CDS.41, bin7.fa_assembly.RAST.CDS.39_mRNA, bin7.fa_assembly.RAST.CDS.768_mRNA, bin7.fa_assembly.RAST.CDS.39, bin7.fa_assembly.RAST.CDS.768, bin7.fa_assembly.RAST.CDS.1577, bin7.fa_assembly.RAST.CDS.41_mRNA, bin7.fa_assembly.RAST.CDS.1577_mRNA, bin7.fa_assembly.RAST.CDS.53_mRNA, bin7.fa_assembly.RAST.CDS.53